FSW8-bin-2 (celawson87/reverseEcology): Glutathione metabolism
Organism: an organism or community that the file does not name
3 reactions and 7 genes.
The model file names no subsystems; reactions are grouped by the subsystem or pathway that their identifiers have in BiGG, VMH, KEGG or MetaCyc, so a group may be only a fragment of its pathway.

1. L cysteinylglycine dipeptidase (rxn00650_c), EC 3.4.11.1, 3.4.11.2, 3.4.11.23
   H2O + Cys-Gly ⇌ Glycine + L-Cysteine  (cytosol)
   Genes: FSW8-bin-2_CDS_2536 or (FSW8-bin-2_CDS_2477 or FSW8-bin-2_CDS_2358) or FSW8-bin-2_CDS_2172 or FSW8-bin-2_CDS_1919

2. 5 oxo L proline amidohydrolase ATP hydrolysing (rxn00186_c), EC 3.5.2.9
   2 H2O + ATP + 5-Oxoproline → ADP + Phosphate + L-Glutamate + H+  (cytosol)
   Genes: FSW8-bin-2_CDS_2371

3. Thiosulfate:thiol sulfurtransferase (rxn06060_c), EC 2.8.1.3
   2 GSH + H2S2O3 ⇌ H+ + Sulfite + Oxidized glutathione + H2S  (cytosol)
   Genes: FSW8-bin-2_CDS_1500